Phosphatidylcholine Biosynthesis PC(24:0/20:3(5Z,8Z,11Z)) (PW168456)

Organism: Rattus norvegicus
Category: Metabolic
Propagated by homology from PW015884

Description:
Phosphatidylcholines (PC) are a class of phospholipids that incorporate a phosphocholine headgroup into a diacylglycerol backbone. They are the most abundant phospholipid in eukaryotic cell membranes and has both structural and signalling roles. In eukaryotes, there exist two phosphatidylcholine biosynthesis pathways: the Kennedy pathway and the methylation pathway. The Kennedy pathway begins with the direct phosphorylation of free choline into phosphocholine followed by conversion into CDP-choline and subsequently phosphatidylcholine. It is the major synthesis route in animals. The methylation pathway involves the 3 successive methylations of phosphatidylethanolamine to form phosphatidylcholine. The first reaction of the Kennedy pathway involves the cytosol-localized enzyme choline/ethanolamine kinase catalyzing the conversion of choline into phosphocholine. Second, choline-phosphate cytidylyltransferase, localized to the endoplasmic reticulum membrane, catalyzes the conversion of phosphocholine to CDP-choline. Last, choline/ethanolaminephosphotransferase catalyzes phosphatidylcholine biosynthesis from CDP-choline. It requires either magnesium or manganese ions as cofactors. A parallel Kennedy pathway forms phosphatidylethanolamine from ethanolamine - the only difference being a different enzyme, ethanolamine-phosphate cytidylyltransferase, catalyzing the second step. Phosphatidylethanolamine is also synthesized from phosphatidylserine in the mitochondrial membrane by phosphatidylserine decarboxylase. Phosphatidylethanolamine funnels into the methylation pathway in which phosphatidylethanolamine N-methyltransferase (PEMT) then catalyzes three sequential N-methylation steps to convert phosphatidylethanolamine to phosphatidylcholine. PEMT uses S-adenosyl-L-methionine as a methyl donor.

Proteins:
Ethanolamine-phosphate cytidylyltransferase (Pcyt2, Q6AZ30); Ethanolamine-phosphate cytidylyltransferase (Pcyt2, O88637); Phosphatidylethanolamine N-methyltransferase (Pemt, Q08388); Phosphatidylethanolamine N-methyltransferase (Pemt, Q5BK89); Choline-phosphate cytidylyltransferase; Choline/ethanolamine kinase; Choline/EthanolaminePhosphoTransferase

Genes in the diagram:
Pcyt1b, Etnk2, Selenoi, Pisd

Metabolites:
Adenosine diphosphate; Adenosine triphosphate; Carbon dioxide; CDP-Choline; CDP-ethanolamine; Choline; Cytidine monophosphate; Cytidine triphosphate; DG(24:0/20:3(5Z,8Z,11Z)/0:0); Ethanolamine; Hydrogen Ion; O-Phosphoethanolamine; PC(24:0/20:3(5Z,8Z,11Z)); PE(24:0/20:3(5Z,8Z,11Z)); PE-NMe(24:0/20:3(5Z,8Z,11Z)); PE-NMe2(24:0/20:3(5Z,8Z,11Z)); Phosphorylcholine; PS(24:0/20:3(5Z,8Z,11Z)); Pyrophosphate; S-Adenosylhomocysteine; S-Adenosylmethionine

Reactions among these elements:
1. Ethanolamine + Adenosine triphosphate => O-Phosphoethanolamine + Adenosine diphosphate + Hydrogen Ion; catalyst: Choline/ethanolamine kinase (Chka)
2. Cytidine triphosphate + O-Phosphoethanolamine => Pyrophosphate + CDP-ethanolamine; catalyst: Ethanolamine-phosphate cytidylyltransferase (Pcyt2)
3. CDP-ethanolamine + DG(24:0/20:3(5Z,8Z,11Z)/0:0) => Cytidine monophosphate + PE(24:0/20:3(5Z,8Z,11Z)); catalyst: Choline/ethanolaminephosphotransferase
4. S-Adenosylmethionine + PE(24:0/20:3(5Z,8Z,11Z)) => S-Adenosylhomocysteine + PE-NMe(24:0/20:3(5Z,8Z,11Z)); catalyst: Phosphatidylethanolamine N-methyltransferase
5. PE-NMe(24:0/20:3(5Z,8Z,11Z)) + S-Adenosylmethionine => PE-NMe2(24:0/20:3(5Z,8Z,11Z)) + S-Adenosylhomocysteine; catalyst: Phosphatidylethanolamine N-methyltransferase
6. S-Adenosylmethionine + PE-NMe2(24:0/20:3(5Z,8Z,11Z)) => S-Adenosylhomocysteine + PC(24:0/20:3(5Z,8Z,11Z)); catalyst: Phosphatidylethanolamine N-methyltransferase
7. Choline + Adenosine triphosphate => Phosphorylcholine + Adenosine diphosphate; catalyst: Choline/ethanolamine kinase (Chka)
8. Phosphorylcholine + Cytidine triphosphate + Hydrogen Ion => CDP-Choline + Pyrophosphate; catalyst: Choline-phosphate cytidylyltransferase (Pcyt1a)
9. CDP-Choline + DG(24:0/20:3(5Z,8Z,11Z)/0:0) => Cytidine monophosphate + Hydrogen Ion + PC(24:0/20:3(5Z,8Z,11Z)); catalyst: Choline/ethanolaminephosphotransferase
10. Phosphorylcholine => CDP-Choline; catalyst: Choline-phosphate cytidylyltransferase A (Pcyt2)
11. PS(24:0/20:3(5Z,8Z,11Z)) => PE(24:0/20:3(5Z,8Z,11Z)) + Carbon dioxide; catalyst: Phosphatidylserine decarboxylase